AGORA2 Enterococcus faecalis D1: Glutamate metabolism
Organism: Enterococcus faecalis D1
7 reactions and 8 genes.

- D-Glutamate ⇌ L-glutamate in the cytosol. glutamate racemase (EC 5.1.1.3), encoded by 1169247.3.1048.peg.
- 2-Oxoglutarate + L-alanine ⇌ L-glutamate + Pyruvate in the cytosol. L-Alanine Transaminase (EC 2.6.1.2), encoded by 1169247.3.1232.peg.
- ATP + L-glutamate + Ammonium → ADP + L-glutamine + H+ + phosphate in the cytosol. Glutamine Synthetase (EC 6.3.1.2), encoded by 1169247.3.1873_18.peg.
- 2 L-glutamate + NADP+ ⇌ 2-Oxoglutarate + L-glutamine + H+ + NADPH in the cytosol. L-Glutamate:NADP+ oxidoreductase (transaminating) (EC 1.4.1.13), encoded by unknown gene and (WU9_RS14170 or WU9_RS14270).
- L-glutamate + H2O + NADP+ ⇌ 2-Oxoglutarate + H+ + NADPH + Ammonium in the cytosol. glutamate dehydrogenase (NADP) (EC 1.4.1.4), encoded by 1169247.3.1340_8.peg.
- 2-Oxoglutarate + L-glutamine + H+ + NADH → 2 L-glutamate + NAD+ in the cytosol. glutamate synthase (NADH2) (EC 1.4.1.13), encoded by 1169247.3.2123_2.peg or 1169247.3.2144_2.peg.
- 1-Pyrroline-5-carboxylate + 2 H2O + NAD+ → L-glutamate + H+ + NADH in the cytosol. 1-pyrroline-5-carboxylate dehydrogenase (EC 1.5.1.12), no gene assigned.

Genes: 1169247.3.1232.peg, 1169247.3.1873_18.peg, 1169247.3.1340_8.peg, WU9_RS14170, WU9_RS14270, 1169247.3.1048.peg, 1169247.3.2123_2.peg, 1169247.3.2144_2.peg